Dialister_succinatiphilus (ChildrenGutMicrobialGEMs): Vitamin B6 metabolism
Organism: Dialister succinatiphilus
7 reactions.

1. ATP:pyridoxal 5'-phosphotransferase, EC 2.7.1.35
   ATP + Pyridoxal <-> ADP + Pyridoxal phosphate  (cyrosol)

2. ATP:pyridoxal 5'-phosphotransferase, EC 2.7.1.35
   ATP + PM <-> ADP + Pyridoxamine phosphate  (cyrosol)

3. ATP:pyridoxal 5'-phosphotransferase, EC 2.7.1.-
   ATP + Pyridoxol <-> ADP + Pyridoxine phosphate  (cyrosol)

4. O-Phospho-4-hydroxy-L-threonine phospho-lyase (adding water), EC 4.2.3.1
   H2O + 4-(Phosphonooxy)-threonine -> H+ + Phosphate + 4-Hydroxy-L-threonine  (cyrosol)

5. D-erythrose 4-phosphate:NAD+ oxidoreductase, EC 1.2.1.72
   NAD + H2O + D-Erythrose4-phosphate -> 2 H+ + NADH + 4-Phosphoerythronate  (cyrosol)

6. O-Phospho-4-hydroxy-L-threonine:2-oxoglutarate aminotransferase, EC 2.6.1.52
   2-Oxoglutarate + 4-(Phosphonooxy)-threonine <-> L-Glutamate + 2-Oxo-3-hydroxy-4-phosphobutanoate  (cyrosol)

7. rxn05116
   H+ + 2-Amino-3-oxo-4-phosphonooxybutyrate -> CO2 + 3-Amino-2-oxopropyl phosphate  (cyrosol)
   Genes: unknown gene